One subsystem of iJN678_acetate (SBGlab/PROMICON), a genome-scale metabolic model of an organism or community that the file does not name: 3 reactions and 3 genes.
The model file names no subsystems; reactions are grouped by the subsystem or pathway that their identifiers have in BiGG, VMH, KEGG or MetaCyc, so a group may be only a fragment of its pathway.

- H+ + NADH + Pyruvate + Ammonium => H2O + NAD+ + L-Alanine in the cytosol. L-alanine dehydrogenase (EC 1.4.1.1), encoded by SGL_RS02960.
- H2O + NAD+ + L-Glutamate 5-semialdehyde => 2 H+ + NADH + L-Glutamate in the cytosol. PUTA3 (EC 1.2.1.88, 1.5.1.12), encoded by SGL_RS11170.
- L-Glutamate + N2-Acetyl-L-ornithine <=> N-Acetyl-L-glutamate + Ornithine in the cytosol. Ornithine transacetylase (EC 2.3.1.35), encoded by SGL_RS10330.

Subsystem: Amino Acid Metabolism